Pyrimidine metabolism in Roseburia sp. CAG:100 / Lachnospiraceae bacterium CIM:MAG 54 (metagenomic species pangenome msp_0074)
Subsystem of Gut microbiome atlas model msp_0074, a genome-scale metabolic model of Roseburia sp. CAG:100 / Lachnospiraceae bacterium CIM:MAG 54 (metagenomic species pangenome msp_0074). It holds 58 reactions.
The model file names no subsystems; reactions are grouped by the subsystem or pathway that their identifiers have in BiGG, VMH, KEGG or MetaCyc, so a group may be only a fragment of its pathway.

reaction | equation | compartment | EC | gene rule | PMID
rxn00107 | ATP + 2'-Deoxy-5-hydroxymethylcytidine-5'-diphosphate <=> ADP + 2'-Deoxy-5-hydroxymethylcytidine-5'-triphosphate | cytosol | 2.7.4.6 | - | -
ATP:nucleoside-diphosphate phosphatransferase | ATP + UDP <=> ADP + UTP | cytosol | 2.7.4.6 | - | -
UTP:cytidine 5'-phosphotransferase | UTP + Cytidine => UDP + CMP | cytosol | 2.7.1.48 | - | -
UTP:ammonia ligase(ADP-forming) | ATP + NH3 + UTP <=> ADP + Phosphate + CTP + 2 H+ | cytosol | 6.3.4.2 | - | -
CTP pyrophosphohydrolase | H2O + CTP => PPi + CMP | cytosol | 3.6.1.8 | - | -
ATP:nucleoside-diphosphate phosphatransferase | ATP + CDP <=> ADP + CTP | cytosol | 2.7.4.6 | - | -
UTP:ammonia ligase(ADP-forming) | H2O + ATP + L-Glutamine + UTP => ADP + Phosphate + L-Glutamate + CTP + 2 H+ | cytosol | 6.3.4.2 | - | -
Uridine triphosphate pyrophosphohydrolase | H2O + UTP => PPi + UMP | cytosol | 3.6.1.8, 3.6.1.19 | - | -
ATP:nucleoside-phosphate phosphotransferase | ATP + UMP <=> ADP + UDP | cytosol | 2.7.4.4, 2.7.4.14, 2.7.4.22, 2.7.4.- | - | -
Uridine 5'-monophosphate phosphohydrolase | H2O + UMP => Phosphate + H+ + Uridine | cytosol | 3.1.3.5, 3.1.3.5 | - | -
ATP:uridine 5'-phosphotransferase | ATP + Uridine => ADP + UMP | cytosol | 2.7.1.48 | - | -
Orotidine-5'-phosphate carboxy-lyase | H+ + Orotidylic acid <=> CO2 + UMP | cytosol | 4.1.1.23 | - | -
UTP:uridine 5'-phosphotransferase | UTP + Uridine => UDP + UMP | cytosol | 2.7.1.48 | - | -
GTP:uridine 5'-phosphotransferase | GTP + Uridine => GDP + UMP | cytosol | 2.7.1.48 | - | -
ITP:uridine 5'-phosphotransferase | ITP + Uridine => IDP + UMP | cytosol | 2.7.1.48 | - | -
Uridine ribohydrolase | H2O + Uridine <=> Uracil + D-Ribose | cytosol | 3.2.2.3, 3.2.2.8 | - | -
UMP:pyrophosphate phosphoribosyltransferase | Uracil + PRPP => PPi + UMP | cytosol | 2.4.2.9 | - | -
Uridine:orthophosphate ribosyltransferase | Phosphate + H+ + Uridine <=> Uracil + Ribose 1-phosphate | cytosol | 2.4.2.2, 2.4.2.3 | - | -
deoxyuridine:orthophosphate 2-deoxy-D-ribosyltransferase | Phosphate + H+ + Deoxyuridine <=> Uracil + deoxyribose-1-phosphate | cytosol | 2.4.2.1, 2.4.2.4, 2.4.2.23, 2.4.2.2 | - | -
Thymidine:orthophosphate deoxyribosyltransferase | Phosphate + H+ + Thymidine <=> Thymine + deoxyribose-1-phosphate | cytosol | 2.4.2.4 | - | -
Cytidine:orthophosphate alpha-D-ribosyltransferase | Phosphate + H+ + Cytidine <=> Cytosine + Ribose 1-phosphate | cytosol | 2.4.2.2 | - | -
Cytidine-5'-monophosphate phosphoribo(deoxyribo)hydrolase | H2O + CMP <=> ribose-5-phosphate + Cytosine | cytosol | 3.2.2.10 | - | -
dGTP:uridine 5'-phosphotransferase | dGTP + Uridine => UMP + dGDP | cytosol | 2.7.1.48 | - | -
dUTP:uridine 5'-phosphotransferase | Uridine + dUTP => UMP + dUDP | cytosol | 2.7.1.48 | - | -
ATP:dTMP phosphotransferase | ATP + dUMP <=> ADP + dUDP | cytosol | 2.7.4.4, 2.7.4.9 | - | -
ATP:nucleoside-diphosphate phosphatransferase | ATP + dUDP <=> ADP + dUTP | cytosol | 2.7.4.6 | - | -
dUTP nucleotidohydrolase | H2O + dUTP => PPi + dUMP | cytosol | 3.6.1.19, 3.6.1.23 | - | -
5'-nucleotidase (dUMP) | H2O + dUMP => Phosphate + H+ + Deoxyuridine | cytosol | 3.1.3.5, 3.1.3.5 | - | -
ATP:deoxyuridine 5'-phosphotransferase | ATP + Deoxyuridine => ADP + dUMP | cytosol | 2.7.1.21 | - | -
dUTP:cytidine 5'-phosphotransferase | dUTP + Cytidine => CMP + dUDP | cytosol | 2.7.1.48 | - | -
Ribonucleotide reductase: UTP | UTP + trdrd => H2O + dUTP + trdox | cytosol | 1.17.4.2 | - | -
UDPglucose pyrophosphohydrolase | H2O + UDP-glucose => Glucose-1-phosphate + UMP | cytosol | 3.6.1.8, 3.6.1.9, 3.6.1.45 | - | -
Cytidine-5'-monophosphate phosphohydrolase | H2O + CMP => Phosphate + H+ + Cytidine | cytosol | 3.1.3.5, 3.1.3.5 | - | -
ATP:cytidine 5'-phosphotransferase | ATP + Cytidine => ADP + CMP | cytosol | 2.7.1.48 | - | -
GTP:cytidine 5'-phosphotransferase | GTP + Cytidine => GDP + CMP | cytosol | 2.7.1.48 | - | -
ITP:cytidine 5'-phosphotransferase | ITP + Cytidine => CMP + IDP | cytosol | 2.7.1.48 | - | -
Cytidine aminohydrolase | H2O + H+ + Cytidine => NH3 + Uridine | cytosol | 3.5.4.5 | - | -
dGTP:cytidine 5'-phosphotransferase | dGTP + Cytidine => CMP + dGDP | cytosol | 2.7.1.48 | - | -
ATP:CMP phosphotransferase | ATP + CMP <=> ADP + CDP | cytosol | 2.7.4.14 | - | -
Carbon-dioxide:L-glutamine amido-ligase (ADP-forming, | H2O + 2 ATP + L-Glutamine + H2CO3 => 2 ADP + Phosphate + L-Glutamate + H+ + Carbamoylphosphate | cytosol | 6.3.5.5 | - | -
Carbamoyl-phosphate:L-aspartate carbamoyltransferase | L-Aspartate + Carbamoylphosphate => Phosphate + 2 H+ + N-Carbamoyl-L-aspartate | cytosol | 2.1.3.2 | - | -
(S)-Dihydroorotate amidohydrolase | H2O + S-Dihydroorotate <=> H+ + N-Carbamoyl-L-aspartate | cytosol | 3.5.2.3 | - | -
P1,P4-Bis(5'-nucleosyl)-tetraphosphate nucleotidohydrolase | H2O + UppppU => UTP + UMP | cytosol | 3.6.1.17 | - | -
ATP:dTMP phosphotransferase | ATP + dTMP <=> ADP + dTDP | cytosol | 2.7.4.12, 2.7.4.9 | - | -
5,6-Dihydrouracil amidohydrolase | H2O + Hydrouracil => H+ + 3-Ureidopropanoate | cytosol | 3.5.2.2 | - | -
N-Carbamoyl-beta-alanine amidohydrolase | H2O + 2 H+ + 3-Ureidopropanoate => CO2 + NH3 + beta-Alanine | cytosol | 3.5.1.6 | - | -
Deoxycytidine aminohydrolase | H2O + H+ + Deoxycytidine => NH3 + Deoxyuridine | cytosol | 3.5.4.14, 3.5.4.5 | - | -
5,6-Dihydrothymine amidohydrolase | H2O + Dihydrothymine => H+ + 3-Ureidoisobutyrate | cytosol | 3.5.2.2 | - | -
3-Ureidoisobutyrate amidohydrolase | H2O + 2 H+ + 3-Ureidoisobutyrate => CO2 + NH3 + 3-Aminoisobutanoate | cytosol | 3.5.1.6 | - | -
ATP:pseudouridine 5'-phosphotransferase | ATP + Pseudouridine => ADP + Pseudouridine 5'-phosphate | cytosol | 2.7.1.83 | - | -
2',3'-Cyclic UMP 3'-nucleotidohydrolase | H2O + 2',3'-Cyclic UMP => 3'-UMP | cytosol | 3.1.4.16 | - | -
Uridine 3'-monophosphate phosphohydrolase | H2O + 3'-UMP => Phosphate + H+ + Uridine | cytosol | 3.1.3.6 | - | -
2',3'-Cyclic CMP 3'-nucleotidohydrolase | H2O + 2',3'-Cyclic CMP => 3'-CMP | cytosol | 3.1.4.16 | - | -
Cytidine 3'-phosphate phosphohydrolase | H2O + 3'-CMP => Phosphate + H+ + Cytidine | cytosol | 3.1.3.6 | - | -
TRDR | NADP + trdrd => NADPH + H+ + trdox | cytosol | 1.6.4.5, 1.8.1.9 | - | -
(S)-Dihydroorotate:oxygen oxidoreductase | O2 + S-Dihydroorotate => H2O2 + Orotate | cytosol | 1.3.3.1, 1.3.99.11 | - | -
(S)-Dihydroorotate:(acceptor) oxidoreductase | NADH + H+ + Orotate => NAD + S-Dihydroorotate | cytosol | 1.3.1.14, 1.3.99.11, 1.3.3.2 | - | -
Orotidine-5'-phosphate:pyrophosphate phosphoribosyltransferase | PRPP + Orotate => PPi + Orotidylic acid | cytosol | 2.4.2.10 | - | -